Rhodosporidium toruloides-GEM_v1.3.0 (ranaabarghout/kinGEMs): 2-Oxocarboxylic acid metabolism
Organism: Rhodotorula toruloides NP11
54 reactions and 32 genes.
The model file names no subsystems; reactions are grouped by the subsystem or pathway that their identifiers have in BiGG, VMH, KEGG or MetaCyc, so a group may be only a fragment of its pathway.

reaction | equation | compartment | EC | gene rule | PMID
2-methylcitrate synthase | H2O + oxaloacetate + propionyl-CoA -> 2-methylcitrate + CoA + H+ | mitochondrion | 2.3.3.1 | RHTO_06409 | -
2-oxo-4-methyl-3-carboxypentanoate decarboxylation | (2S)-2-isopropyl-3-oxosuccinate + H+ -> 4-methyl-2-oxopentanoate + CO2 | mitochondrion | 2.6.1.42 | RHTO_08045 | -
3-isopropylmalate dehydratase | (2R,3S)-3-isopropylmalate -> 2-isopropylmaleic acid + H2O | cytoplasm | 4.2.1.33 | RHTO_07040 | -
2-isopropylmalate hydratase | 2-isopropylmaleic acid + H2O -> 2-isopropylmalate | cytoplasm | 4.2.1.33 | RHTO_07040 | -
3-isopropylmalate dehydrogenase | (2R,3S)-3-isopropylmalate + NAD -> (2S)-2-isopropyl-3-oxosuccinate + H+ + NADH | cytoplasm | 1.1.1.85 | RHTO_07196 | -
2-oxo-4-methyl-3-carboxypentanoate decarboxylation | (2S)-2-isopropyl-3-oxosuccinate + H+ -> 4-methyl-2-oxopentanoate + CO2 | cytoplasm | 2.6.1.42 | RHTO_05760 | -
aspartate kinase | ATP + L-aspartate -> 4-phospho-L-aspartate + ADP | cytoplasm | 2.7.2.4 | RHTO_08097 | -
aspartate-semialdehyde dehydrogenase | 4-phospho-L-aspartate + H+ + NADPH -> L-aspartate 4-semialdehyde + NADP(+) + phosphate | cytoplasm | 1.2.1.11 | RHTO_06811 | -
isocitrate dehydrogenase (NADP) | isocitrate + NADP(+) -> 2-oxoglutarate + CO2 + NADPH | cytoplasm | 1.1.1.42 | RHTO_04315 | -
aspartate transaminase | 2-oxoglutarate + L-aspartate -> L-glutamate + oxaloacetate | cytoplasm | 2.6.1.1 | RHTO_00425 | -
2-aminoadipate transaminase | 2-oxoadipic acid + L-glutamate -> 2-oxoglutarate + L-2-aminoadipate | cytoplasm | 2.6.1.39, 2.6.1.57, 2.6.1.7 | RHTO_07353 | -
isoleucine transaminase | 2-oxoglutarate + L-isoleucine -> (S)-3-methyl-2-oxopentanoate + L-glutamate | cytoplasm | 2.6.1.42 | RHTO_05760 | -
tyrosine transaminase | 3-(4-hydroxyphenyl)pyruvate + L-glutamate -> 2-oxoglutarate + L-tyrosine | cytoplasm | 2.6.1.39, 2.6.1.57 | RHTO_00143 or RHTO_07034 | -
L-erythro-4-hydroxyglutamate:2-oxoglutarate aminotransferase | 2-oxoglutarate + erythro-4-hydroxy-L-glutamic acid -> 4-hydroxy-2-oxoglutarate + L-glutamate | cytoplasm | 2.6.1.1 | RHTO_00425 | -
leucine transaminase | 2-oxoglutarate + L-leucine -> 4-methyl-2-oxopentanoate + L-glutamate | cytoplasm | 2.6.1.42 | RHTO_05760 | -
phenylalanine transaminase | 2-oxoglutarate + L-phenylalanine -> keto-phenylpyruvate + L-glutamate | cytoplasm | 2.6.1.39, 2.6.1.57 | RHTO_00143 or RHTO_07034 | -
tryptophan transaminase | 2-oxoglutarate + L-tryptophan -> indole-3-pyruvate + L-glutamate | cytoplasm | 2.6.1.39, 2.6.1.57 | RHTO_00143 or RHTO_07034 | -
valine transaminase | 2-oxoglutarate + L-valine -> 3-methyl-2-oxobutanoate + L-glutamate | cytoplasm | 2.6.1.42 | RHTO_05760 | -
2-isopropylmalate synthase | 3-methyl-2-oxobutanoate + acetyl-CoA + H2O -> 2-isopropylmalate + CoA + H+ | cytoplasm | 2.3.3.13 | RHTO_03109 | -
citrate synthase | acetyl-CoA + H2O + oxaloacetate -> citrate + CoA + H+ | mitochondrion | 2.3.3.1 | RHTO_06406 | -
citrate to cis-aconitate(3-) | citrate -> cis-aconitate + H2O | mitochondrion | 4.2.1.3 | RHTO_00539 or RHTO_08030 | -
cis-aconitate(3-) to isocitrate | cis-aconitate + H2O -> isocitrate | mitochondrion | 4.2.1.3 | RHTO_00539 or RHTO_08030 | -
isocitrate dehydrogenase (NAD+) | isocitrate + NAD -> 2-oxoglutarate + CO2 + NADH | mitochondrion | 1.1.1.41 | RHTO_01289 or RHTO_01290 | -
isoleucine transaminase | 2-oxoglutarate + L-isoleucine -> (S)-3-methyl-2-oxopentanoate + L-glutamate | mitochondrion | 2.6.1.42 | RHTO_08045 | -
acteylornithine transaminase | 2-acetamido-5-oxopentanoate + L-glutamate -> 2-oxoglutarate + N(2)-acetyl-L-ornithine | mitochondrion | 2.6.1.11 | RHTO_07003 | -
L-alanine transaminase | 2-oxoglutarate + L-alanine -> L-glutamate + pyruvate | mitochondrion | 2.6.1.2 | RHTO_04103 | -
aspartate transaminase | L-glutamate + oxaloacetate -> 2-oxoglutarate + L-aspartate | mitochondrion | 2.6.1.1 | RHTO_01027 | -
L-erythro-4-hydroxyglutamate:2-oxoglutarate aminotransferase | 2-oxoglutarate + erythro-4-hydroxy-L-glutamic acid -> 4-hydroxy-2-oxoglutarate + L-glutamate | mitochondrion | 2.6.1.1 | RHTO_01027 | -
N-acteylglutamate synthase | acetyl-CoA + L-glutamate -> CoA + H+ + N-acetyl-L-glutamate | mitochondrion | 2.3.1.1, 2.3.1.35 | RHTO_05134 | -
acetylglutamate kinase | ATP + N-acetyl-L-glutamate -> ADP + N-acetyl-L-gamma-glutamyl phosphate | mitochondrion | 1.2.1.38, 2.7.2.8 | RHTO_01392 | -
N-acetyl-g-glutamyl-phosphate reductase | H+ + N-acetyl-L-gamma-glutamyl phosphate + NADPH -> 2-acetamido-5-oxopentanoate + NADP(+) + phosphate | mitochondrion | 1.2.1.38, 2.7.2.8 | RHTO_01392 | -
isocitrate dehydrogenase | isocitrate + NADP(+) -> 2-oxoglutarate + CO2 + NADPH | mitochondrion | 1.1.1.42 | RHTO_04315 | -
leucine transaminase | 2-oxoglutarate + L-leucine -> 4-methyl-2-oxopentanoate + L-glutamate | mitochondrion | 2.6.1.42 | RHTO_08045 | -
ornithine transacetylase | L-glutamate + N(2)-acetyl-L-ornithine -> N-acetyl-L-glutamate + ornithine | mitochondrion | 2.3.1.1, 2.3.1.35 | RHTO_05134 | -
valine transaminase, mitochondiral | 2-oxoglutarate + L-valine -> 3-methyl-2-oxobutanoate + L-glutamate | mitochondrion | 2.6.1.42 | RHTO_08045 | -
2-isopropylmalate synthase | 3-methyl-2-oxobutanoate + acetyl-CoA + H2O -> 2-isopropylmalate + CoA + H+ | mitochondrion | 2.3.3.13 | RHTO_03109 | -
homocitrate synthase | 2-oxoglutarate + acetyl-CoA + H2O -> CoA + H+ + homocitrate | mitochondrion | 2.3.3.14 | RHTO_06979 | -
2-methylcitrate dehydratase | homocitrate -> but-1-ene-1,2,4-tricarboxylic acid + H2O | mitochondrion | 4.2.1.36 | RHTO_05318 | -
homoacontinate hydratase | but-1-ene-1,2,4-tricarboxylic acid + H2O -> homoisocitrate | mitochondrion | 4.2.1.36 | RHTO_00539 or RHTO_05318 or RHTO_08030 | -
homoisocitrate dehydrogenase | homoisocitrate + NAD -> 2-oxoadipic acid + CO2 + H+ + NADH | mitochondrion | 1.1.1.87 | RHTO_06717 | -
2-aceto-2-hydroxybutanoate synthase | 2-oxobutanoate + H+ + pyruvate -> (S)-2-acetyl-2-hydroxybutanoate + CO2 | mitochondrion | 2.2.1.6 | (RHTO_03988 and RHTO_03298) or RHTO_03298 | -
ketol-acid reductoisomerase (2-aceto-2-hydroxybutanoate) | (S)-2-acetyl-2-hydroxybutanoate + H+ + NADPH -> (2R,3R)-2,3-dihydroxy-3-methylpentanoate + NADP(+) | mitochondrion | 1.1.1.86 | RHTO_04566 | -
dihydroxy-acid dehydratase (2,3-dihydroxy-3-methylpentanoate) | (2R,3R)-2,3-dihydroxy-3-methylpentanoate -> (S)-3-methyl-2-oxopentanoate + H2O | mitochondrion | 4.2.1.9 | RHTO_06694 or RHTO_08062 | -
acetolactate synthase | H+ + 2 pyruvate -> 2-acetyllactic acid + CO2 | mitochondrion | 2.2.1.6 | (RHTO_03988 and RHTO_03298) or RHTO_03298 | -
acetohydroxy acid isomeroreductase | 2-acetyllactic acid + H+ + NADPH -> (R)-2,3-dihydroxy-3-methylbutanoate + NADP(+) | mitochondrion | 1.1.1.86 | RHTO_04566 | -
dihydroxy-acid dehydratase (2,3-dihydroxy-3-methylbutanoate) | (R)-2,3-dihydroxy-3-methylbutanoate -> 3-methyl-2-oxobutanoate + H2O | mitochondrion | 4.2.1.9 | RHTO_06694 or RHTO_08062 | -
citrate to cis-aconitate(3-), cytoplasmic | citrate -> cis-aconitate + H2O | cytoplasm | 4.2.1.3 | RHTO_00539 or RHTO_08030 | -
cis-aconitate(3-) to isocitrate | cis-aconitate + H2O -> isocitrate | cytoplasm | 4.2.1.3 | RHTO_00539 or RHTO_08030 | -
homocitrate synthase | 2-oxoglutarate + acetyl-CoA + H2O -> CoA + H+ + homocitrate | nucleus | 2.3.3.14 | RHTO_06979 | -
isocitrate dehydrogenase (NADP+), peroxisomal | isocitrate + NADP(+) -> 2-oxoglutarate + CO2 + NADPH | peroxisome | 1.1.1.42 | RHTO_04315 | -
aspartate transaminase | 2-oxoglutarate + L-aspartate -> L-glutamate + oxaloacetate | peroxisome | 2.6.1.1 | RHTO_00425 | -
tyrosine transaminase | 3-(4-hydroxyphenyl)pyruvate + L-glutamate -> 2-oxoglutarate + L-tyrosine | peroxisome | 2.6.1.1 | RHTO_00425 | -
L-erythro-4-hydroxyglutamate:2-oxoglutarate aminotransferase | 2-oxoglutarate + erythro-4-hydroxy-L-glutamic acid -> 4-hydroxy-2-oxoglutarate + L-glutamate | peroxisome | 2.6.1.1 | RHTO_00425 | -
citrate synthase, peroxisomal | acetyl-CoA + H2O + oxaloacetate -> citrate + CoA + H+ | peroxisome | 2.3.3.16 | RHTO_07345 | -